KBase model GCF_000827125.1: Vitamin B6 metabolism
Organism: Geoalkalibacter subterraneus
6 reactions and 6 genes.
The model file names no subsystems; reactions are grouped by the subsystem or pathway that their identifiers have in BiGG, VMH, KEGG or MetaCyc, so a group may be only a fragment of its pathway.

reaction | equation | compartment | EC | gene rule | PMID
rxn04070_c0: pyridoxine 5'-phosphate synthase | 1-deoxy-D-xylulose5-phosphate + 3-Amino-2-oxopropyl phosphate -> 2 H2O + Phosphate + H+ + Pyridoxine phosphate | cytosol | 2.6.99.2 | GSUB_RS12375 | -
rxn01331_c0: D-erythrose 4-phosphate:NAD+ oxidoreductase | H2O + NAD + D-Erythrose4-phosphate -> NADH + 2 H+ + 4-Phosphoerythronate | cytosol | 1.2.1.72 | GSUB_RS09400 and GSUB_RS11235 | -
rxn03951_c0: NAD-dependent threonine 4-phosphate dehydrogenase | NAD + 4-(Phosphonooxy)-threonine <-> NADH + H+ + 2-Amino-3-oxo-4-phosphonooxybutyrate | cytosol | 1.1.1.262 | GSUB_RS15665 | -
rxn03446_c0: O-Phospho-4-hydroxy-L-threonine phospho-lyase (adding water) | H2O + 4-(Phosphonooxy)-threonine -> Phosphate + 4-Hydroxy-L-threonine | cytosol | 4.2.3.1 | GSUB_RS06740 | -
rxn03445_c0: O-Phospho-4-hydroxy-L-threonine:2-oxoglutarate aminotransferase | 2-Oxoglutarate + 4-(Phosphonooxy)-threonine <-> L-Glutamate + 2-Oxo-3-hydroxy-4-phosphobutanoate | cytosol | 2.6.1.52 | GSUB_RS01535 | -
rxn05144_c0: Pyridoxal 5-phosphate synthase | L-Glutamine + Glyceraldehyde3-phosphate + D-Ribulose5-phosphate -> 3 H2O + Phosphate + Pyridoxal phosphate + L-Glutamate + H+ | cytosol | - | - | -

Genes: GSUB_RS12375, GSUB_RS09400, GSUB_RS11235, GSUB_RS15665, GSUB_RS06740, GSUB_RS01535